GCA_036503815.1 (dienerlab/2026_strain_course): purine deoxyribonucleosides salvage
Organism: an organism or community that the file does not name
21 reactions and 6 genes.

- ATP + 2'-Deoxy-5-hydroxymethylcytidine-5'-diphosphate <-> ADP + 2'-Deoxy-5-hydroxymethylcytidine-5'-triphosphate in the cytosol. ATP:2'-deoxy-5-hydroxymethylcytidine-5'-diphosphate phosphotransferase (EC 2.7.4.6), encoded by AP027764_1_1292 or AP027764_1_3336. KEGG R00139; MetaNetX MNXR106405.
- ADP + 2'-Deoxy-5-hydroxymethylcytidine-5'-diphosphate <-> H+ + ATP + 5-Hydroxymethyldeoxycytidylate in the cytosol. ATP:5-hydroxymethyldeoxycytidylate phosphotransferase (EC 2.7.4.13, 2.7.4.12), encoded by AP027764_1_2729 or AP027764_1_75. KEGG R00140; MetaNetX MNXR106406.
- ATP + UDP <-> ADP + UTP in the cytosol. ATP:UDP phosphotransferase (EC 2.7.4.6), encoded by AP027764_1_1292 or AP027764_1_3336. KEGG R00156; MetaNetX MNXR101935.
- ATP + Adenosine -> H+ + ADP + AMP in the cytosol. ATP:adenosine 5'-phosphotransferase (EC 2.7.1.74), no gene assigned. KEGG R00185; MetaNetX MNXR95456.
- ATP + GDP <-> ADP + GTP in the cytosol. ATP:GDP phosphotransferase (EC 2.7.4.6), encoded by AP027764_1_1292 or AP027764_1_3336. KEGG R00330; MetaNetX MNXR96119.
- ATP + CDP <-> ADP + CTP in the cytosol. ATP:CDP phosphotransferase (EC 2.7.4.6), encoded by AP027764_1_1292 or AP027764_1_3336. KEGG R00570; MetaNetX MNXR101936.
- ATP + IDP <-> ADP + ITP in the cytosol. ATP:IDP phosphotransferase (EC 2.7.4.6), encoded by AP027764_1_1292 or AP027764_1_3336. KEGG R00722; MetaNetX MNXR101941.
- H+ + ATP + dAMP <-> ADP + dADP in the cytosol. ATP:dAMP phosphotransferase (EC 2.7.4.3), encoded by AP027764_1_3336. KEGG R01547; MetaNetX MNXR96117.
- ATP + dADP <-> ADP + dATP in the cytosol. ATP:dADP phosphotransferase (EC 2.7.4.6), encoded by AP027764_1_1292 or AP027764_1_3336. KEGG R01137; MetaNetX MNXR101940.
- ATP + Deoxycytidine -> H+ + ADP + dCMP in the cytosol. ATP:deoxycitidine 5'-phosphotransferase (EC 2.7.1.74), no gene assigned. KEGG R01666; MetaNetX MNXR95433.
- H+ + ATP + dGMP <-> ADP + dGDP in the cytosol. ATP:(d)GMP phosphotransferase (EC 2.7.4.8), encoded by AP027764_1_2729 or AP027764_1_75. KEGG R02090; MetaNetX MNXR97320.
- ATP + dGDP <-> ADP + dGTP in the cytosol. ATP:dGDP phosphotransferase (EC 2.7.4.6), encoded by AP027764_1_1292 or AP027764_1_3336. KEGG R01857; MetaNetX MNXR96118.
- H+ + ATP + dTMP <-> ADP + dTDP in the cytosol. ATP:dTMP phosphotransferase (EC 2.7.4.13, 2.7.4.12), encoded by AP027764_1_2729 or AP027764_1_75. KEGG R02094; MetaNetX MNXR97804.
- ATP + dTDP <-> ADP + TTP in the cytosol. ATP:dTDP phosphotransferase (EC 2.7.4.6), encoded by AP027764_1_1292 or AP027764_1_3336. KEGG R02093; MetaNetX MNXR101937.
- ATP + dCDP <-> ADP + dCTP in the cytosol. ATP:dCDP phosphotransferase (EC 2.7.4.6), encoded by AP027764_1_1292 or AP027764_1_3336. KEGG R02326; MetaNetX MNXR101939.
- ATP + dUDP <-> ADP + dUTP in the cytosol. ATP:dUDP phosphotransferase (EC 2.7.4.6), encoded by AP027764_1_1292 or AP027764_1_3336. KEGG R02331; MetaNetX MNXR101938.
- ATP + dIDP <-> ADP + dITP in the cytosol. ATP:dIDP phosphotransferase (EC 2.7.4.6), encoded by AP027764_1_1292 or AP027764_1_3336. KEGG R03530; MetaNetX MNXR101934.
- ATP + Deoxynucleoside <-> ADP + Deoxynucleoside 5'-phosphate in the cytosol. ATP:deoxynucleoside 5'-phosphotransferase (EC 2.7.1.145, 2.7.1.21), encoded by AP027764_1_2606. KEGG R05806; MetaNetX MNXR109850.
- ATP + Deoxynucleoside phosphate <-> ADP + Deoxynucleoside diphosphate in the cytosol. ATP:deoxynucleoside-phosphate phosphotransferase (EC 2.7.4.25, 2.7.4.14, 2.7.4.13), encoded by AP027764_1_2729 or AP027764_1_2916 or AP027764_1_75.
- ATP + NDP <-> ADP + NTP in the cytosol. ATP:nucleoside-diphosphate phosphotransferase (EC 2.7.4.6), encoded by AP027764_1_1292 or AP027764_1_3336. KEGG R00331; MetaNetX MNXR106478.
- NTP + Deoxycytidine -> H+ + NDP + dCMP in the cytosol. NTP:deoxycitidine 5'-phosphotransferase (EC 2.7.1.74), no gene assigned. KEGG R02321; MetaNetX MNXR107442.